One subsystem of blankName (QuantitativeBiology/ai-hackathon-humangem), a genome-scale metabolic model of Homo sapiens: 60 reactions and 31 genes.

- acetoacetyl-CoA + acetyl-CoA + H2O => CoA + H+ + HMG-CoA in the cytosol. acetyl-CoA:acetoacetyl-CoA C-acetyltransferase (thioester-hydrolysing, carboxymethyl-forming) (EC 2.3.3.10), encoded by HMGCS1. PMID 7913309, 11087424, 11108725, 1358203, 7893153. Rhea 10188; KEGG R01978; MetaNetX MNXR100660, MNXR107257.
- (R)-5-diphosphomevalonate + ATP => ADP + CO2 + isopentenyl-pPP + Pi in the cytosol. ATP:(R)-5-diphosphomevalonate carboxy-lyase (adding ATP (EC 4.1.1.33), encoded by MVD. PMID 8626466, 11108725, 12121718, 12520181, 12736493, 12913254, 14972328, 15467276, 17180682, 8626466, 9375384. Rhea 23732; KEGG R01121; MetaNetX MNXR124221, MNXR97776.
- dimethylallyl-PP + isopentenyl-pPP => geranyl-PP + PPi in the cytosol. Dimethylallyl-diphosphate:isopentenyl-diphosphate dimethylallyltranstransferase (EC 2.5.1.1, 2.5.1.10, 2.5.1.29), encoded by GGPS1 or FDPS. PMID 10026212, 9741684, 16684881, 11108725, 12121718, 17180682, 7295734, 8119922, 8188698. Rhea 22408; KEGG R01658; MetaNetX MNXR97512.
- geranyl-PP + isopentenyl-pPP => farnesyl-PP + PPi in the cytosol. Geranyl-diphosphate:isopentenyl-diphosphate geranyltrans-transferase (EC 2.5.1.1, 2.5.1.10, 2.5.1.29), encoded by GGPS1 or FDPS. PMID 10026212, 9741684, 16684881, 11108725, 12121718, 17180682, 7295734, 8119922, 8188698. Rhea 19361; KEGG R02003; MetaNetX MNXR99634.
- farnesyl-PP + isopentenyl-pPP => PPi + 2-Trans,6-Trans,10-Trans-Geranylgeranyl Diphosphate in the cytosol. Farnesyltranstransferase (EC 2.5.1.29), encoded by GGPS1. PMID 17477828, 17477829. MetaNetX MNXR99650.
- H+ + NADH + O2 + provitamin D3 => 27alpha-hydroxy-7-dehydrocholesterol + H2O + NAD+ in the cytosol. MAR01531 (EC 1.14.13.15), encoded by CYP27A1. PMID 11254748, 12581873. MetaNetX MNXR103635.
- H+ + NADPH + zymosterol => cholestenol + NADP+ in the cytosol. MAR01570 (EC 1.3.1.72), encoded by DHCR24. PMID 12162789, 9291139, 9638657. Rhea 36399; KEGG R07498; MetaNetX MNXR105284.
- HMG-CoA => acetoacetate + acetyl-CoA in the mitochondria. (S)-3-hydroxy-3-methylglutaryl-CoA acetoacetate-lyase (acetyl-CoA-forming) (EC 4.1.3.4), encoded by HMGCL or HMGCLL1. PMID 8440722, 164460, 8440722. Rhea 24404; KEGG R01360; MetaNetX MNXR100662, MNXR106950.
- acetoacetate + ATP + CoA => acetoacetyl-CoA + AMP + PPi in the mitochondria. Acetoacetate:CoA ligase (AMP-forming) (EC 6.2.1.16), encoded by AACS. PMID 4073493. Rhea 16118, 16117; KEGG R01357; MetaNetX MNXR95136.
- acetoacetyl-CoA + CoA <=> 2 acetyl-CoA in the peroxisome. acetyl-CoA:acetyl-CoA C-acetyltransferase (EC 2.3.1.9), encoded by ACAT2. PMID 10064897, 10806397, 1121274, 11330060, 15733928, 1679347, 16927236, 17236799, 1735445, 1979337, 3194209, 6131897, 6378901, 7911016, 8241273. Rhea 21039, 21036; KEGG R00238; MetaNetX MNXR95194.
- 2 H+ + HMG-CoA + 2 NADPH => (R)-mevalonate + CoA + 2 NADP+ in the peroxisome. (R)-Mevalonate:NADP+ oxidoreductase (CoA acylating) (EC 1.1.1.34), encoded by HMGCR. PMID 10698924, 11108725, 12454262, 3745272, 3883347. Rhea 15989; KEGG R02082; MetaNetX MNXR107304.
- (R)-mevalonate + ATP => ADP + H+ + (R)-5-phosphomevalonate in the peroxisome. Mevalonate Kinase (ATP) (EC 2.7.1.36), encoded by MVK. PMID 11111079. Rhea 17066, 17065; MetaNetX MNXR101495.
- ATP + (R)-5-phosphomevalonate => ADP + (R)-5-diphosphomevalonate in the peroxisome. Phosphomevalonate Kinase (EC 2.7.4.2), encoded by PMVK. PMID 11111079. Rhea 16342, 16341; MetaNetX MNXR103043.
- ATP + (R)-5-diphosphomevalonate => ADP + CO2 + isopentenyl-pPP + Pi in the peroxisome. Diphosphomevalonate Decarboxylase (EC 4.1.1.33), encoded by MVD. PMID 8188698. MetaNetX MNXR97776.
- isopentenyl-pPP + dimethylallyl-PP => PPi + geranyl-PP in the peroxisome. Dimethylallyltranstransferase (EC 2.5.1.1), encoded by FDPS. PMID 8188698. MetaNetX MNXR97512.
- isopentenyl-pPP + geranyl-PP => PPi + farnesyl-PP in the peroxisome. Geranyltranstransferase (EC 2.5.1.10), encoded by FDPS. PMID 8188698. MetaNetX MNXR99634.
- isopentenyl-pPP <=> dimethylallyl-PP in the peroxisome. Isopentenyl-Diphosphate D-Isomerase (EC 5.3.3.2), encoded by IDI1 or IDI2. PMID 11111079. MetaNetX MNXR100796.
- 2 H+ + 2 NADPH + HMG-CoA => CoA + 2 NADP+ + (R)-mevalonate in the endoplasmic reticulum. Hydroxymethylglutaryl Coenzyme A Reductase (Ir) (EC 1.1.1.88), encoded by HMGCR. PMID 2991281. MetaNetX MNXR100659.
- HMG-CoA => acetyl-CoA + acetoacetate in the peroxisome. Hydroxymethylglutaryl Coenzyme A Lyase (EC 4.1.3.4), encoded by HMGCL. PMID 11111079. MetaNetX MNXR100662.
- 2 H+ + lanosterol + 3 NADPH + 3 O2 => 4,4-dimethyl-5alpha-cholesta-8,14,24-trien-3beta-ol + formate + 4 H2O + 3 NADP+ in the cytosol. Cytochrome P450 Lanosterol 14-Alpha-Demethylase (NADP) (EC 1.14.14.1), encoded by CYP4F8. PMID 10405341. MetaNetX MNXR101115.
- H+ + NADPH + O2 + lathosterol => 2 H2O + NADP+ + provitamin D3 in the endoplasmic reticulum. Lathosterol Oxidase (EC 1.3.3.2), encoded by SC5D or CYP7A1. PMID 10344195. MetaNetX MNXR101245.
- H+ + NADPH + provitamin D3 => cholesterol + NADP+ in the endoplasmic reticulum. 7-Dehydrocholesterol Reductase (EC 1.3.1.21), encoded by DHCR7. PMID 15670717. MetaNetX MNXR97384.
- cholesterol + H+ + NADPH + O2 <=> H2O + NADP+ + 20-hydroxycholesterol in the mitochondria. Cholesterol Monooxygenase, no gene assigned. PMID 1525048. MetaNetX MNXR102300.
- H+ + NADPH + 2 farnesyl-PP => NADP+ + 2 PPi + squalene in the endoplasmic reticulum. Squalene Synthase (EC 2.5.1.21), encoded by FDFT1. PMID 1318747. MetaNetX MNXR104529.
- H+ + NADPH + O2 + squalene => H2O + NADP+ + squalene 2,3-oxide in the endoplasmic reticulum. Squalene Epoxidase, Endoplasmic Reticular (NADP) (EC 1.14.99.7), encoded by SQLE. PMID 1964954. MetaNetX MNXR104447.
- squalene 2,3-oxide => lanosterol in the endoplasmic reticulum. Lanosterol Synthase (EC 5.4.99.7), encoded by LSS. PMID 17925399, 17925400, 18830876, 18830877. MetaNetX MNXR101117.
- 2 H+ + 3 NADPH + 3 O2 + lanosterol => formate + 4 H2O + 3 NADP+ + 4,4-dimethyl-5alpha-cholesta-8,14,24-trien-3beta-ol in the endoplasmic reticulum. Lanosterol, NADPH:Oxygen Oxidoreductase (14-Methyl Cleaving) (EC 1.14.13.70), encoded by CYP51A1. PMID 11969204, 7946524. MetaNetX MNXR101115.
- H+ + NADPH + 4,4-dimethyl-5alpha-cholesta-8,14,24-trien-3beta-ol => NADP+ + 14-demethyllanosterol in the endoplasmic reticulum. C-14 Sterol Reductase (EC 1.3.1.70), encoded by TM7SF2. PMID 11969204, 16784888, 7946524. MetaNetX MNXR96383.
- 3 H+ + 3 NADPH + 3 O2 + 14-demethyllanosterol => 4 H2O + 3 NADP+ + 4alpha-carboxy-4beta-methyl-5alpha-cholesta-8,24-dien-3beta-ol in the endoplasmic reticulum. C-4 Sterol Methyl Oxidase (4, 4-Dimethylzymosterol) (EC 4.2.1.17), encoded by MSMO1. MetaNetX MNXR94990.
- NADP+ + 4alpha-carboxy-4beta-methyl-5alpha-cholesta-8,24-dien-3beta-ol => CO2 + H+ + NADPH + 3-keto-4-methylzymosterol in the endoplasmic reticulum. C-3 Sterol Dehydrogenase (4-Methylzymosterol), encoded by NSDHL. PMID 10710235, 14506130. MetaNetX MNXR95038.
- NADP+ + O2 + 3-keto-4-methylzymosterol => CO2 + H+ + NADPH + Zymosterol Intermediate 2 in the endoplasmic reticulum. C-4 Methyl Sterol Oxidase, encoded by NSDHL. MetaNetX MNXR96419.
- H+ + NADPH + Zymosterol Intermediate 2 => NADP+ + zymosterol in the endoplasmic reticulum. C-3 Sterol Keto Reductase (Zymosterol) (EC 4.2.1.17), encoded by HSD17B4. PMID 12829805. MetaNetX MNXR96413.
- zymosterol => 5alpha-cholesta-7,24-dien-3beta-ol in the endoplasmic reticulum. 3-Beta-Hydroxysteroid-Delta (8), Delta (7)-Isomerase (EC 5.3.3.5), encoded by EBP. PMID 10391219. MetaNetX MNXR96689.
- H+ + NADPH + O2 + 5alpha-cholesta-7,24-dien-3beta-ol => 2 H2O + NADP+ + 7-dehydrodesmosterol in the endoplasmic reticulum. Lathosterol Oxidase (EC 1.3.3.2), encoded by SC5D. PMID 10344195. MetaNetX MNXR101244.
- H+ + NADPH + 7-dehydrodesmosterol => NADP+ + desmosterol in the endoplasmic reticulum. 7-Dehydrocholesterol Reductase (EC 1.3.1.21), encoded by DHCR7. PMID 9465114. MetaNetX MNXR97383.
- FADH2 + desmosterol => cholesterol + FAD in the endoplasmic reticulum. 24-Dehydrocholesterol Reductase [Precursor] (EC 2.3.1.42), encoded by DHCR24. PMID 17984220, 19520779, 19520780. MetaNetX MNXR97382.
- H+ + NADPH + desmosterol => cholesterol + NADP+ in the endoplasmic reticulum. Desmosterol Reductase, encoded by DHCR24. PMID 17015489, 18216769, 6833883, 11229876.
- NADP+ + lathosterol <=> H+ + NADPH + 5alpha-cholesta-7,24-dien-3beta-ol in the endoplasmic reticulum. Lanosterol D24-Reductase (EC 1.3.1.72), encoded by DHCR24. PMID 7946524. MetaNetX MNXR96690.
- H+ + NADPH + zymosterol <=> NADP+ + cholestenol in the endoplasmic reticulum. Delta24-Sterol Reductase (EC 1.3.1.72), encoded by DHCR24. PMID 12162789, 9291139, 9638657. MetaNetX MNXR105284.
- lathosterol <=> cholestenol in the endoplasmic reticulum. 5Alpha-Cholest-7-En-3Beta-Ol Delta7-Delta8-Isomerase (EC 5.3.3.5), encoded by EBP. PMID 10391219, 12133002, 4475632, 5810070. MetaNetX MNXR96687.
- NAD+ + O2 + 3-keto-4-methylzymosterol => CO2 + H+ + NADH + Zymosterol Intermediate 2 in the endoplasmic reticulum. C-4 Methyl Sterol Oxidase, encoded by MSMO1 or NSDHL. MetaNetX MNXR96420.
- 3 H+ + NADP+ + 3-keto-4-methylzymosterol <=> NADPH + 4alpha-methylzymosterol in the endoplasmic reticulum. Hydroxysteroid (17-Beta) Dehydrogenase 7 (EC 1.1.1.270), encoded by HSD17B7. PMID 10544267, 12732193, 12829805.
- 2 H2O + 4alpha-methylzymosterol => CO2 + 6 H+ + zymosterol in the endoplasmic reticulum. Biosynthesis of Steroids Enzyme Catalyzed, no gene assigned. PMID 11108725.
- NAD+ + 4alpha-carboxy-4beta-methyl-5alpha-cholesta-8,24-dien-3beta-ol => CO2 + H+ + NADH + 3-keto-4-methylzymosterol in the endoplasmic reticulum. C-3 Sterol Dehydrogenase (4-Methylzymosterol), encoded by NSDHL. PMID 12829805. MetaNetX MNXR96410.
- H+ + NADPH + 2 O2 + 14-demethyllanosterol => 2 H2O + NADP+ + 4alpha-carboxy-4beta-methyl-5alpha-cholesta-8,24-dien-3beta-ol in the endoplasmic reticulum. Methylsterol Monooxygenase (EC 1.14.13.72), no gene assigned. PMID 14653780, 6299366, 7430141.
- 2 farnesyl-PP => PPi + presqualene-PP in the endoplasmic reticulum. Farnesyl-Diphosphate:Farnesyl-Diphosphate Farnesyltransferase (EC 2.5.1.21), encoded by FDFT1. PMID 11108725, 1527001, 17180682, 7864626, 8509416.
- H+ + NADPH + presqualene-PP => NADP+ + PPi + squalene in the endoplasmic reticulum. Presqualene Diphosphate:Farnesyl-Diphosphate Farnesyltransferase (EC 2.5.1.21), encoded by FDFT1. PMID 10449533, 1527001, 7864626, 8509416. Rhea 22233, 22232.
- H+ + NADPH + 7-dehydrodesmosterol <=> NADP+ + desmosterol in the nucleus. 7-Dehydrocholesterol Reductase (EC 1.3.1.21), encoded by DHCR7. PMID 11111101.
- H+ + NADPH + desmosterol <=> NADP+ + cholesterol in the nucleus. MAR03419 (EC 1.1.1.35), no gene assigned. PMID 11111101.
- H+ + NADPH + 4,4-Dimethylcholesta-8(9),14-Dien-3Beta-Ol <=> NADP+ + 4,4-dimethyl-5alpha-cholesta-8-en-3-beta-ol in the endoplasmic reticulum. Delta14-Sterol Reductase (EC 1.3.1.70), encoded by TM7SF2. PMID 11111101. MetaNetX MNXR103804.
- 3 24,25-dihydrolanosterol + CO2 <=> 2 H2O + 3 4,4-Dimethylcholesta-8(9),14-Dien-3Beta-Ol + 4 One Carbon Unit in the cytosol. MAR03536, no gene assigned. PMID 11111101.
- H+ + NADPH + 4,4-Dimethylcholesta-8(9),14-Dien-3Beta-Ol <=> 4,4-dimethyl-5alpha-cholesta-8-en-3-beta-ol + NADP+ in the cytosol. Delta14-Sterol Reductase (EC 1.3.1.70), encoded by TM7SF2. PMID 11111101.
- CO2 + 3 lanosterol => 3 4,4-dimethyl-5alpha-cholesta-8,14,24-trien-3beta-ol + 2 H2O + 4 One Carbon Unit in the cytosol. MAR03598, no gene assigned. PMID 11111101.
- H2O + 1-Gamma-Linolenoyl-Cholesterol, Cholesterol-Ester (18:3, Delta 6, 9, 12) => cholesterol + gamma-linolenate + H+ in the lysosome. Hydrolysis of 1-Gamma-Linolenoyl-Cholesterol, Cholesterol-Ester (18:3, Delta 6, 9, 12) (EC 3.1.1.13), encoded by LIPA or CEL. PMID 377822.
- H2O + 1-Linoleoyl-Cholesterol, Cholesterol-Ester (18:2, Delta 9, 12) => cholesterol + H+ + linoleate in the lysosome. Hydrolysis of 1-Linoleoyl-Cholesterol, Cholesterol-Ester (18:2, Delta 9, 12) (EC 3.1.1.13), encoded by LIPA or CEL. PMID 377822.
- H2O + 1-Vaccenoyl-Cholesterol, Cholesterol-Ester (18:1, Delta 11) => cholesterol + cis-vaccenic acid + H+ in the lysosome. Hydrolysis of 1-Vaccenoyl-Cholesterol, Cholesterol-Ester (18:1, Delta 11) (EC 3.1.1.13), encoded by LIPA or CEL. PMID 377822.
- H2O + 1-Timnodnoyl-Cholesterol, Cholesterol-Ester (20:5, Delta 5,8,11,14,17) => cholesterol + EPA + H+ in the lysosome. Hydrolysis of 1-Timnodnoyl-Cholesterol, Cholesterol-Ester (20:5, Delta 5, 8, 11, 14, 17) (EC 3.1.1.13), encoded by LIPA or CEL. PMID 377822.
- H2O + Cholesteryl Arachidonate, Cholesterol-Ester (20:4, Delta 5,8,11,14) => arachidonate + cholesterol + H+ in the lysosome. Hydrolysis of Cholesteryl Arachidonate, Cholesterol-Ester (20:4, Delta 5, 8, 11, 14) (EC 3.1.1.13), encoded by LIPA or CEL. PMID 377822.
- H2O + Cholesteryl Docosahexanoate, Cholesterol-Ester (22:6, Delta 4,7,10,13,16,19) => cholesterol + DHA + H+ in the lysosome. Hydrolysis of Cholesteryl Docosahexanoate, Cholesterol-Ester (22:6, Delta 4, 7, 10, 13, 16, 19) (EC 3.1.1.13), encoded by LIPA or CEL. PMID 377822.
- (R)-mevalonate + H+ => H2O + Mevalonate-Lactone in the cytosol. Formation of Mevalonate-Lactone, no gene assigned. PMID 11522061.

Subsystem: Cholesterol metabolism